Heme synthesis in Escherichia coli KTE41
Subsystem of AGORA2 Escherichia coli KTE41, a genome-scale metabolic model of Escherichia coli KTE41, version 2.01. It holds 9 reactions and 8 genes.

- Fe2+ + Protoporphyrin => 2 H+ + Protoheme in the cytosol. Ferrochelatase, Cytosol, encoded by WGC_RS17880.
- Farnesyl diphosphate + H2O + Protoheme => Heme O + Diphosphate in the cytosol. Heme O synthase (EC 2.5.1.-), encoded by WGC_RS18110.
- L-Glutamate 1-semialdehyde <=> 5-Amino-4-oxopentanoate in the cytosol. glutamate-1-semialdehyde aminotransferase (EC 5.4.3.8), encoded by WGC_RS20075.
- 2 5-Amino-4-oxopentanoate => 2 H2O + H+ + Porphobilinogen in the cytosol. Porphobilinogen Synthase (EC 4.2.1.24), encoded by WGC_RS18375.
- H2O + 4 Porphobilinogen => Hydroxymethylbilane + 4 Ammonium in the cytosol. Hydroxymethylbilane Synthase (EC 2.5.1.61, 4.3.1.8), encoded by WGC_RS01185.
- Hydroxymethylbilane => H2O + Uroporphyrinogen III in the cytosol. Uroporphyrinogen-Iii Synthase (EC 4.2.1.75), encoded by WGC_RS01190.
- 4 H+ + Uroporphyrinogen III => 4 CO2 + Coproporphyrinogen III in the cytosol. Uroporphyrinogen Decarboxylase (Uroporphyrinogen Iii) (EC 4.1.1.37), encoded by WGC_RS00060.
- Coproporphyrinogen III + 2 H+ + O2 => 2 CO2 + 2 H2O + Protoporphyrinogen IX in the cytosol. Coproporphyrinogen Oxidase (O2 Required) (EC 1.3.3.3), encoded by WGC_RS08180.
- UroporphyrinogenI + 4 H+ => 4 CO2 + Coproporphyrinogen I in the cytosol. uroporphyrinogen decarboxylase (uroporphyrinogen I) (EC 4.1.1.37), encoded by WGC_RS00060.